One subsystem of Generated by homology with MetaCyc database (JunGeng/Microbiota-D3), a genome-scale metabolic model of Ruminococcus sp.: 7 reactions and 7 genes.

1. 2,3-bisphosphoglycerate-independent phosphoglycerate mutase;2,3-bisphosphoglycerate-dependent phosphoglycerate mutase;cofactor-independent phosphoglycerate mutase, EC 5.4.2.12
   2-phospho-D-glycerate <=> 3-phospho-D-glycerate  (system)
   Genes: YP_007784845.1

2. enolase;phosphoglycerate enolase;phosphopyruvate hydratase, EC 4.2.1.11
   2-phospho-D-glycerate <=> phosphoenolpyruvate + H2O  (system)
   Genes: YP_007782162.1 or YP_007784616.1

3. pyruvate kinase, EC 2.7.1.40
   ADP + phosphoenolpyruvate + H+ => ATP + pyruvate  (system)
   Genes: YP_007783050.1

4. transketolase;D-fructose 6-phosphate:D-glyceraldehyde-3-phosphate glycolaldehydetransferase, EC 2.2.1.1
   D-erythrose 4-phosphate + D-xylulose 5-phosphate <=> beta-D-fructofuranose 6-phosphate + D-glyceraldehyde 3-phosphate  (system)
   Genes: YP_007783465.1

5. transketolase;sedoheptulose-7-phosphate:D-glyceraldehyde-3-phosphate glycoaldehyde transferase, EC 2.2.1.1
   Sedoheptulose7-phosphate + D-glyceraldehyde 3-phosphate <=> ribose-5-phosphate + D-xylulose 5-phosphate  (system)
   Genes: YP_007783465.1

6. ribose-5-phosphate isomerase;ribose-5-phosphate isomerase A;ribose 5-phosphate isomerase, EC 5.3.1.6
   ribose-5-phosphate <=> D-ribulose 5-phosphate  (system)
   Genes: YP_007785005.1

7. ribulose-phosphate 3-epimerase;ribulose phosphate 3-epimerase;pentose-5-phosphate 3-epimerase, EC 5.1.3.1
   D-ribulose 5-phosphate <=> D-xylulose 5-phosphate  (system)
   Genes: YP_007783911.1

Subsystem: Rubisco shunt